De Novo Triacylglycerol Biosynthesis TG(21:0/a-13:0/a-17:0) (SMP0035532, PW036434)

Organism: Homo sapiens
Category: Metabolic

Description
A triglyceride (TG, triacylglycerol, TAG, or triacylglyceride) is an ester derived from glycerol and three fatty acids. Triglycerides are the main constituents of body fat in humans and other animals, as well as vegetable fat. They are also present in the blood to enable the bidirectional transference of adipose fat and blood glucose from the liver, and are a major component of human skin oils. (Wikipedia) De novo biosynthesis of triglycerides is also known as the phosphatidic acid pathway, and it is mainly associated with the liver and adipose tissue. All membrane-localized enzymes are coloured dark green in the image. First, dihydroxyacetone phosphate (or glycerone phosphate) from glycolysis is used by the cytosolic enzyme glycerol-3-phosphate dehydrogenase [NAD(+)] to synthesize sn-glycerol 3-phosphate. Second, the mitochondrial outer membrane enzyme glycerol-3-phosphate acyltransferase esterifies an acyl-group to the sn-1 position of sn-glycerol 3-phosphate to form 1-acyl-sn-glycerol 3-phosphate (lysophosphatidic acid or LPA). The next three steps are localized to the endoplasmic reticulum membrane. The enzyme 1-acyl-sn-glycerol-3-phosphate acyltransferase converts LPA into phosphatidic acid (1,2-diacyl-sn-glycerol 3-phosphate) by esterifying an acyl-group to the sn-2 position of the glycerol backbone. Next, magnesium-dependent phosphatidate phosphatase catalyzes the conversion of phosphatidic acid into diacylglycerol. Last, the enzyme diacylglycerol O-acyltransferase synthesizes triacylglycerol from diacylglycerol and a fatty acyl-CoA.

Reactions and transport
1. NADH + Dihydroxyacetone phosphate + Hydrogen Ion => NAD + Glycerol 3-phosphate; enzyme: Glycerol-3-phosphate dehydrogenase [NAD(+)], cytoplasmic (GPD1)
2. Heneicosanoyl-CoA + Glycerol 3-phosphate => Coenzyme A + LPA(21:0/0:0); enzyme: Glycerol-3-phosphate acyltransferase 1, mitochondrial (GPAM)
3. Anteisotridecanoyl-CoA + LPA(21:0/0:0) => Coenzyme A + PA(21:0/a-13:0); enzyme: 1-acyl-sn-glycerol-3-phosphate acyltransferase alpha (AGPAT1)
4. Water + PA(21:0/a-13:0) => DG(21:0/a-13:0/0:0) + Phosphate; enzyme: Phosphatidate phosphatase LPIN1 (LPIN1)
5. DG(21:0/a-13:0/0:0) + Anteisoheptadecanoyl-CoA => TG(21:0/a-13:0/a-17:0) + Coenzyme A; enzyme: Diacylglycerol O-acyltransferase 1 (DGAT1)

Linked pathways
Glycolysis via Dihydroxyacetone phosphate

Proteins
Glycerol-3-phosphate acyltransferase 1, mitochondrial (GPAM, Q9HCL2); Glycerol-3-phosphate dehydrogenase [NAD(+)], cytoplasmic (GPD1, P21695); 1-acyl-sn-glycerol-3-phosphate acyltransferase alpha (AGPAT1, Q99943); Diacylglycerol O-acyltransferase 1 (DGAT1, O75907); Phosphatidate phosphatase LPIN1 (LPIN1, Q14693)

Metabolites
Anteisoheptadecanoyl-CoA; Anteisotridecanoyl-CoA; Coenzyme A; DG(21:0/a-13:0/0:0); Dihydroxyacetone phosphate; Glycerol 3-phosphate; Heneicosanoyl-CoA; Hydrogen Ion; LPA(21:0/0:0); NAD; NADH; PA(21:0/a-13:0); Phosphate; TG(21:0/a-13:0/a-17:0); Water

References
PMID 18238778, PMID 21873652, PMID 16214399, PMID 8944226, PMID 24549054, PMID 7772607, PMID 14702039, PMID 17974005